De Novo Triacylglycerol Biosynthesis TG(18:3(9Z,12Z,15Z)/18:4(6Z,9Z,12Z,15Z)/20:3(8Z,11Z,14Z)) (SMP0075845, PW076861)

Organism: Bos taurus
Category: Metabolic

Summary:
A triglyceride (TG, triacylglycerol, TAG, or triacylglyceride) is an ester derived from glycerol and three fatty acids. Triglycerides are the main constituents of body fat in humans and other animals, as well as vegetable fat. They are also present in the blood to enable the bidirectional transference of adipose fat and blood glucose from the liver, and are a major component of human skin oils (Wikipedia). De novo biosynthesis of triglycerides is also known as the phosphatidic acid pathway, and it is mainly associated with the liver and adipose tissue. All membrane-localized enzymes are coloured dark green in the image. First, dihydroxyacetone phosphate (or glycerone phosphate) from glycolysis is used by the cytosolic enzyme glycerol-3-phosphate dehydrogenase [NAD(+)] to synthesize sn-glycerol 3-phosphate. Second, the mitochondrial outer membrane enzyme glycerol-3-phosphate acyltransferase esterifies an acyl-group to the sn-1 position of sn-glycerol 3-phosphate to form 1-acyl-sn-glycerol 3-phosphate (lysophosphatidic acid or LPA). The next three steps are localized to the endoplasmic reticulum membrane. The enzyme 1-acyl-sn-glycerol-3-phosphate acyltransferase converts LPA into phosphatidic acid (1,2-diacyl-sn-glycerol 3-phosphate) by esterifying an acyl-group to the sn-2 position of the glycerol backbone. Next, magnesium-dependent phosphatidate phosphatase catalyzes the conversion of phosphatidic acid into diacylglycerol. Last, the enzyme diacylglycerol O-acyltransferase synthesizes triacylglycerol from diacylglycerol and a fatty acyl-CoA.

Reactions:
1. NADH + Dihydroxyacetone phosphate + Hydrogen Ion => NAD + Glycerol 3-phosphate; catalyst: Glycerol-3-phosphate dehydrogenase [NAD(+)], cytoplasmic (GPD1)
2. alpha-Linolenoyl-CoA + Glycerol 3-phosphate => Coenzyme A + LPA(18:3(9Z,12Z,15Z)/0:0); catalyst: Dihydroxyacetone phosphate acyltransferase (GNPAT)
3. Transport: LPA(18:3(9Z,12Z,15Z)/0:0) [Mitochondrial Outer Membrane] => LPA(18:3(9Z,12Z,15Z)/0:0) [Endoplasmic Reticulum Membrane]
4. LPA(18:3(9Z,12Z,15Z)/0:0) + Stearidonoyl-CoA => Coenzyme A + PA(18:3(9Z,12Z,15Z)/18:4(6Z,9Z,12Z,15Z)); catalyst: 1-acyl-sn-glycerol-3-phosphate acyltransferase alpha (AGPAT1)
5. Water + PA(18:3(9Z,12Z,15Z)/18:4(6Z,9Z,12Z,15Z)) => DG(18:3(9Z,12Z,15Z)/18:4(6Z,9Z,12Z,15Z)/0:0) + Phosphate; catalyst: Lipin 1 (LPIN1)
6. Dihomo-gamma-Linolenoyl-CoA + DG(18:3(9Z,12Z,15Z)/18:4(6Z,9Z,12Z,15Z)/0:0) => Coenzyme A + TG(18:3(9Z,12Z,15Z)/18:4(6Z,9Z,12Z,15Z)/20:3(8Z,11Z,14Z)); catalyst: Diacylglycerol O-acyltransferase 1 (DGAT1)

Linked pathways:
Glycolysis via Dihydroxyacetone phosphate

Proteins:
Glycerol-3-phosphate dehydrogenase [NAD(+)], cytoplasmic (GPD1, Q5EA88); Dihydroxyacetone phosphate acyltransferase (GNPAT, A4IF87); Lipin 1 (LPIN1, E1BPE8); Diacylglycerol O-acyltransferase 1 (DGAT1, Q8MK44); 1-acyl-sn-glycerol-3-phosphate acyltransferase alpha (AGPAT1, Q95JH2)

Metabolites:
Coenzyme A; DG(18:3(9Z,12Z,15Z)/18:4(6Z,9Z,12Z,15Z)/0:0); Dihomo-gamma-Linolenoyl-CoA; Dihydroxyacetone phosphate; Glycerol 3-phosphate; Hydrogen Ion; LPA(18:3(9Z,12Z,15Z)/0:0); NAD; NADH; PA(18:3(9Z,12Z,15Z)/18:4(6Z,9Z,12Z,15Z)); Phosphate; Stearidonoyl-CoA; TG(18:3(9Z,12Z,15Z)/18:4(6Z,9Z,12Z,15Z)/20:3(8Z,11Z,14Z)); Water; alpha-Linolenoyl-CoA

References:
PMID 8944226